# Cardiolipin Biosynthesis CL(i-14:0/i-15:0/i-22:0/a-13:0)[rac] (PW599435)

Organism: Bos taurus
Category: Metabolic
Propagated by homology from PW450594

## Description
Cardiolipin (CL) is an important component of the inner mitochondrial membrane where it constitutes about 20% of the total lipid composition. It is essential for the optimal function of numerous enzymes that are involved in mitochondrial energy metabolism (Wikipedia). Cardiolipin biosynthesis occurs mainly in the mitochondria, but there also exists an alternative synthesis route for CDP-diacylglycerol that takes place in the endoplasmic reticulum. This second route may supplement this pathway. All membrane-localized enzymes are coloured dark green in the image. First, dihydroxyacetone phosphate (or glycerone phosphate) from glycolysis is used by the cytosolic enzyme glycerol-3-phosphate dehydrogenase [NAD(+)] to synthesize sn-glycerol 3-phosphate. Second, the mitochondrial outer membrane enzyme glycerol-3-phosphate acyltransferase esterifies an acyl-group to the sn-1 position of sn-glycerol 3-phosphate to form 1-acyl-sn-glycerol 3-phosphate (lysophosphatidic acid or LPA). Third, the enzyme 1-acyl-sn-glycerol-3-phosphate acyltransferase converts LPA into phosphatidic acid (PA or 1,2-diacyl-sn-glycerol 3-phosphate) by esterifying an acyl-group to the sn-2 position of the glycerol backbone. PA is then transferred to the inner mitochondrial membrane to continue cardiolipin synthesis. Fourth, magnesium-dependent phosphatidate cytidylyltransferase catalyzes the conversion of PA into CDP-diacylglycerol. Fifth, CDP-diacylglycerol--glycerol-3-phosphate 3-phosphatidyltransferase synthesizes phosphatidylglycerophosphate (PGP). Sixth, phosphatidylglycerophosphatase and protein-tyrosine phosphatase dephosphorylates PGP to form phosphatidylglycerol (PG). Last, cardiolipin synthase catalyzes the synthesis of cardiolipin by transferring a phosphatidyl group from a second CDP-diacylglycerol to PG. It requires a divalent metal cation cofactor.

## Reactions among these elements
1. Dihydroxyacetone phosphate + NADH => Glycerol 3-phosphate + NAD; catalyst: Glycerol-3-phosphate dehydrogenase [NAD(+)], cytoplasmic (GPD1)
2. Isotetradecanoyl-CoA + Glycerol 3-phosphate => Coenzyme A + LysoPA(i-14:0/0:0); catalyst: Glycerol-3-phosphate acyltransferase
3. LysoPA(i-14:0/0:0) + Isopentadecanoyl-CoA => PA(i-14:0/i-15:0) + Coenzyme A; catalyst: 1-Acyl-sn-glycerol-3-phosphate acyltransferase epsilon
4. Cytidine triphosphate + PA(i-14:0/i-15:0) => Pyrophosphate + CDP-DG(i-14:0/i-15:0); catalyst: Phosphatidate cytidylyltransferase 2
5. CDP-DG(i-14:0/i-15:0) + Glycerol 3-phosphate => PGP(i-14:0/i-15:0) + Cytidine monophosphate; catalyst: CDP-diacylglycerol--glycerol-3-phosphate 3-phosphatidyltransferase, mitochondrial

## Proteins
Glycerol-3-phosphate dehydrogenase [NAD(+)], cytoplasmic (GPD1, Q5EA88); Glycerol-3-phosphate dehydrogenase [NAD(+)], cytoplasmic (GPD1, Q2HJE6); Phosphatidate cytidylyltransferase 2 (CDS2, A0JNC1); CDP-diacylglycerol--glycerol-3-phosphate 3-phosphatidyltransferase, mitochondrial (PGS1, Q2KJ28); Glycerol-3-phosphate acyltransferase; 1-Acyl-sn-glycerol-3-phosphate acyltransferase epsilon; Phosphatidylglycerophosphatase and protein-tyrosine phosphatase 1; Cardiolipin synthase

## Genes in the diagram
GPAM, AGPAT4, PTPMT1, CRLS1

## Metabolites
CDP-DG(i-14:0/i-15:0); CDP-DG(i-22:0/a-13:0); Coenzyme A; Cytidine monophosphate; Cytidine triphosphate; Dihydroxyacetone phosphate; Glycerol 3-phosphate; Hydrogen Ion; Isopentadecanoyl-CoA; Isotetradecanoyl-CoA; LysoPA(i-14:0/0:0); NAD; NADH; PA(i-14:0/i-15:0); PG(16:0/16:0); PGP(i-14:0/i-15:0); Phosphate; Pyrophosphate; Water